One subsystem of SRR9222117.asm1 (Gibbons-Lab/2021_microbiome_course_data), a genome-scale metabolic model of an organism or community that the file does not name: 179 reactions and 160 genes (part 2 of 2).
The model file names no subsystems; reactions are grouped by the subsystem or pathway that their identifiers have in BiGG, VMH, KEGG or MetaCyc, so a group may be only a fragment of its pathway.

93. L leucine reversible transport via proton symport
   H+ [extracellular space] + L-Leucine [extracellular space] → H+ [cytosol] + L-Leucine [cytosol]
   Genes: k141_158_41
   MetaNetX MNXR101055

94. Laminoribiose transport via ABC-transporter
   ATP [cytosol] + H2O [cytosol] + Laminaribiose [extracellular space] → ADP [cytosol] + H+ [cytosol] + Laminaribiose [cytosol] + Phosphate [cytosol]
   Genes: k141_102_1 and k141_102_2
   MetaNetX MNXR101099

95. MALTHPabc
   ATP [cytosol] + H2O [cytosol] + Maltoheptaose [extracellular space] → ADP [cytosol] + H+ [cytosol] + Maltoheptaose [cytosol] + Phosphate [cytosol]
   Genes: k141_150_4 and k141_69_65
   MetaNetX MNXR101352

96. Maltohexaose transport via ABC system
   ATP [cytosol] + H2O [cytosol] + Maltohexaose [extracellular space] → ADP [cytosol] + H+ [cytosol] + Maltohexaose [cytosol] + Phosphate [cytosol]
   Genes: k141_102_1 and k141_102_2 and k141_150_4
   MetaNetX MNXR101353

97. Maltotriose transport via ABC system, EC 3.6.3
   ATP [cytosol] + H2O [cytosol] + Maltotriose [extracellular space] → ADP [cytosol] + H+ [cytosol] + Maltotriose [cytosol] + Phosphate [cytosol]
   Genes: k141_102_2 or (k141_102_1 and k141_102_2) or (k141_102_1 and k141_102_2 and k141_150_4)
   MetaNetX MNXR101358

98. Maltose transport via ABC system, EC 3.6.3.19
   ATP [cytosol] + H2O [cytosol] + Maltose [extracellular space] → ADP [cytosol] + H+ [cytosol] + Maltose [cytosol] + Phosphate [cytosol]
   Genes: k141_102_2 or k141_150_4 or (k141_102_1 and k141_102_2) or (k141_150_4 and k141_69_65) or (k141_69_65 and k141_69_66) or (k141_69_66 and k141_7_42) or (k141_150_4 and k141_69_65 and k141_69_66 and k141_69_67)
   Rhea 22132, 22133; MetaNetX MNXR101362

99. Maltose transport via PEP:Pyr PTS
   Maltose [extracellular space] + Phosphoenolpyruvate [cytosol] → Maltose 6'-phosphate [cytosol] + Pyruvate [cytosol]
   Genes: (k141_116_38 and k141_116_39) or (k141_116_40 and k141_116_41) or (k141_116_38 and k141_116_39 and k141_116_41 and k141_157_72)
   MetaNetX MNXR101363

100. Malate HNa lactate antiporter
   2 H+ [extracellular space] + L-Lactate [cytosol] + L-Malate [extracellular space] + Sodium [cytosol] → 2 H+ [cytosol] + L-Lactate [extracellular space] + L-Malate [cytosol] + Sodium [extracellular space]
   Genes: k141_149_128
   MetaNetX MNXR101369

101. L malate reversible transport via proton symport
   H+ [extracellular space] + L-Malate [extracellular space] → H+ [cytosol] + L-Malate [cytosol]
   Genes: k141_79_51
   MetaNetX MNXR101372

102. Mannobiose transport via ABC transporter
   ATP [cytosol] + H2O [cytosol] + Mannobiose (beta-1,4) [extracellular space] → ADP [cytosol] + H+ [cytosol] + Mannobiose (beta-1,4) [cytosol] + Phosphate [cytosol]
   Genes: k141_90_20
   MetaNetX MNXR101393

103. Mannotriose transport via ABC transporter
   ATP [cytosol] + H2O [cytosol] + Mannotriose (beta-1,4) [extracellular space] → ADP [cytosol] + H+ [cytosol] + Mannotriose (beta-1,4) [cytosol] + Phosphate [cytosol]
   Genes: k141_90_20
   MetaNetX MNXR101398

104. D-mannose transport via PEP:Pyr PTS
   D-Mannose [extracellular space] + Phosphoenolpyruvate [cytosol] → D-Mannose 6-phosphate [cytosol] + Pyruvate [cytosol]
   Genes: k141_149_16 or k141_149_181 or (k141_116_38 and k141_116_39) or (k141_149_180 and k141_149_182) or (k141_149_181 and k141_149_182) or (k141_116_38 and k141_116_39 and k141_149_181) or (k141_116_38 and k141_116_39 and k141_149_182) or (k141_116_38 and k141_116_39 and k141_156_16) or (k141_149_180 and k141_149_181 and k141_149_182) or (k141_116_38 and k141_116_39 and k141_116_41 and k141_156_16)
   MetaNetX MNXR101401

105. Melibiose transport via ABC system (import)
   ATP [cytosol] + H2O [cytosol] + Melibiose [extracellular space] → ADP [cytosol] + H+ [cytosol] + Melibiose [cytosol] + Phosphate [cytosol]
   Genes: k141_102_1 and k141_102_2
   MetaNetX MNXR138586

106. L-Methionine S-oxide transport via ABC system
   ATP [cytosol] + H2O [cytosol] + L-Methionine Sulfoxide [extracellular space] → ADP [cytosol] + H+ [cytosol] + L-Methionine Sulfoxide [cytosol] + Phosphate [cytosol]
   Genes: (k141_115_145 and k141_155_44) or (k141_155_44 and k141_155_45)

107. L-Methionine R-oxide transport via ABC system
   ATP [cytosol] + H2O [cytosol] + L-methionine-R-sulfoxide [extracellular space] → ADP [cytosol] + H+ [cytosol] + L-methionine-R-sulfoxide [cytosol] + Phosphate [cytosol]
   Genes: (k141_115_145 and k141_155_44) or (k141_155_44 and k141_155_45)

108. L methionine R oxide transport via ABC system
   ATP [cytosol] + H2O [cytosol] + L methionine R oxide [extracellular space] → ADP [cytosol] + H+ [cytosol] + L methionine R oxide [cytosol] + Phosphate [cytosol]
   Genes: (k141_117_9 and k141_52_10 and k141_52_11) or (k141_155_43 and k141_155_44 and k141_155_45)
   MetaNetX MNXR101487

109. L methionine S oxide transport via ABC system
   ATP [cytosol] + H2O [cytosol] + L Methionine S oxide [extracellular space] → ADP [cytosol] + H+ [cytosol] + L Methionine S oxide [cytosol] + Phosphate [cytosol]
   Genes: (k141_117_9 and k141_52_10 and k141_52_11) or (k141_155_43 and k141_155_44 and k141_155_45)
   MetaNetX MNXR101482

110. L-methionine transport via ABC system
   ATP [cytosol] + H2O [cytosol] + L-Methionine [extracellular space] → ADP [cytosol] + H+ [cytosol] + L-Methionine [cytosol] + Phosphate [cytosol]
   Genes: k141_115_146 or k141_117_9 or k141_150_7 or k141_158_95 or k141_52_10 or (k141_115_145 and k141_115_146) or (k141_115_146 and k141_155_45) or (k141_115_147 and k141_155_44) or (k141_115_145 and k141_115_146 and k141_115_147) or (k141_115_145 and k141_115_147 and k141_155_44) or (k141_115_146 and k141_115_147 and k141_155_45) or (k141_115_147 and k141_155_44 and k141_155_45) or (k141_117_9 and k141_52_10 and k141_52_11) or (k141_155_43 and k141_155_44 and k141_155_45)
   Rhea 29779, 29780; MetaNetX MNXR101489

111. Mannitol transport via PEP:Pyr PTS
   D-Mannitol [extracellular space] + Phosphoenolpyruvate [cytosol] → D-Mannitol 1-phosphate [cytosol] + Pyruvate [cytosol]
   Genes: k141_116_38 and k141_116_39
   MetaNetX MNXR101677

112. Manganese transport via ABC system, EC 3.6.3.35
   ATP [cytosol] + H2O [cytosol] + Manganese [extracellular space] → ADP [cytosol] + H+ [cytosol] + Manganese [cytosol] + Phosphate [cytosol]
   Genes: k141_7_11 or k141_7_161 or (k141_144_9 and k141_156_32) or (k141_156_29 and k141_156_32) or (k141_156_32 and k141_156_33)
   Rhea 17365, 17366; MetaNetX MNXR101680

113. Molybdate transport via ABC system, EC 3.6.3.29
   ATP [cytosol] + H2O [cytosol] + Molybdate [extracellular space] → ADP [cytosol] + H+ [cytosol] + Molybdate [cytosol] + Phosphate [cytosol]
   Genes: k141_149_117 or k141_157_44 or k141_157_45 or k141_23_52 or k141_79_226 or (k141_157_44 and k141_157_45) or (k141_157_44 and k141_23_52) or (k141_157_44 and k141_79_226) or (k141_157_45 and k141_23_52) or (k141_157_44 and k141_157_45 and k141_23_52) or (k141_157_44 and k141_157_45 and k141_79_226)
   Rhea 22020, 22021; MetaNetX MNXR101689

114. Methanesulfonate transport via ABC system
   ATP [cytosol] + H2O [cytosol] + Methanesulfonate [extracellular space] → ADP [cytosol] + H+ [cytosol] + Methanesulfonate [cytosol] + Phosphate [cytosol]
   Genes: k141_178_69
   MetaNetX MNXR101741

115. NADH: quinone oxidoreductas, NQR-type
   4 H+ [cytosol] + Sodium [cytosol] + NADH [cytosol] + Ubiquinone-8 [cytosol] → 3 H+ [periplasm] + Sodium [periplasm] + NAD+ [cytosol] + Ubiquinol-8 [cytosol]
   Genes: k141_79_22 and k141_79_24
   MetaNetX MNXR101878

116. Potassium/sodium symport system (periplasm)
   Potassium [periplasm] + Sodium [periplasm] → Potassium [cytosol] + Sodium [cytosol]
   Genes: k141_156_41

117. Potassium transport via uniport (facilitated diffusion)
   Potassium [extracellular space] ⇌ Potassium [cytosol]
   Genes: k141_118_3 or k141_149_154 or k141_23_61
   Rhea 29463, 29464; MetaNetX MNXR100950

118. Ammonium transport out via K+ antiport
   Potassium [cytosol] + Ammonium [extracellular space] → Potassium [extracellular space] + Ammonium [cytosol]
   Genes: k141_84_27
   MetaNetX MNXR101952

119. Sodium proton antiporter (H:NA is 2)
   2 H+ [extracellular space] + Sodium [cytosol] → 2 H+ [cytosol] + Sodium [extracellular space]
   Genes: k141_19_37 or (k141_149_128 and k141_19_37)
   Rhea 29251, 29252; MetaNetX MNXR101915

120. Ammonia ireversible transport (periplasm)
   H+ [periplasm] + Ammonium [periplasm] → H+ [cytosol] + Ammonium [cytosol]
   Genes: k141_84_27
   MetaNetX MNXR101953

121. OXAt_1
   Oxalate [extracellular space] ⇌ Oxalate [cytosol]

122. Phosphate transport via ABC system, EC 3.6.3.27
   ATP [cytosol] + H2O [cytosol] + Phosphate [extracellular space] → ADP [cytosol] + H+ [cytosol] + 2 Phosphate [cytosol]
   Genes: k141_178_86 or k141_178_87 or k141_178_88 or k141_178_89 or (k141_178_88 and k141_178_89) or (k141_178_87 and k141_178_88 and k141_178_89) or (k141_178_86 and k141_178_87 and k141_178_88 and k141_178_89)
   Rhea 24440, 24441; MetaNetX MNXR102870

123. Phosphate transport in/out via three Na+ symporter
   3 Sodium [extracellular space] + Phosphate [extracellular space] → 3 Sodium [cytosol] + Phosphate [cytosol]
   Genes: k141_69_31
   MetaNetX MNXR102874

124. Propanoyl phosphate transport (transport mechanism unknown - evidence from biolog data)
   Propanoyl phosphate [extracellular space] ⇌ Propanoyl phosphate [cytosol]

125. Diphosphate transport in via ABC system
   ATP [cytosol] + H2O [cytosol] + Diphosphate [extracellular space] → ADP [cytosol] + H+ [cytosol] + Phosphate [cytosol] + Diphosphate [cytosol]
   Genes: k141_178_86 and k141_178_87 and k141_178_88 and k141_178_89
   MetaNetX MNXR103111

126. Tripeptide Opp3 transport
   ATP [cytosol] + H2O [cytosol] + Proline-histidine-glutamine tripeptide [extracellular space] → ADP [cytosol] + H+ [cytosol] + Phosphate [cytosol] + Proline-histidine-glutamine tripeptide [cytosol]
   Genes: k141_144_26 and k141_144_28 and k141_67_11 and k141_67_8 and k141_67_9

127. L-proline transport via ABC system
   ATP [cytosol] + H2O [cytosol] + L-Proline [extracellular space] → ADP [cytosol] + H+ [cytosol] + Phosphate [cytosol] + L-Proline [cytosol]
   Genes: k141_117_9 or k141_150_7 or k141_155_43 or k141_158_95 or k141_25_91 or k141_52_10 or k141_7_38 or (k141_115_146 and k141_156_32)
   Rhea 29815, 29816; MetaNetX MNXR103210

128. Putrescine transport via ABC system, EC 3.6.3.31
   ATP [cytosol] + H2O [cytosol] + Putrescine [extracellular space] → ADP [cytosol] + H+ [cytosol] + Phosphate [cytosol] + Putrescine [cytosol]
   Genes: k141_169_11 or k141_7_85 or (k141_169_10 and k141_169_11) or (k141_169_10 and k141_169_11 and k141_169_8 and k141_169_9)
   Rhea 29995, 29996; MetaNetX MNXR103338

129. Riboflavin transport in via proton symport
   H+ [extracellular space] + Riboflavin C17H20N4O6 [extracellular space] → H+ [cytosol] + Riboflavin C17H20N4O6 [cytosol]
   Genes: k141_144_4 and k141_144_5 and k141_144_6
   MetaNetX MNXR104030

130. L-Rhamnose transport (transport mechanism unknown - evidence from biolog data)
   L-Rhamnose [extracellular space] ⇌ L-Rhamnose [cytosol]

131. L-rhamnose transport (ATP-dependent)
   ATP [cytosol] + H2O [cytosol] + L-Rhamnose [extracellular space] → ADP [cytosol] + H+ [cytosol] + Phosphate [cytosol] + L-Rhamnose [cytosol]
   Genes: k141_144_28 and k141_90_18 and k141_90_19
   MetaNetX MNXR104040

132. Salicin transport via PEP:Pyr PTS
   Phosphoenolpyruvate [cytosol] + Salicin [extracellular space] → Pyruvate [cytosol] + Salicin 6-phosphate [cytosol]
   Genes: (k141_116_38 and k141_116_39) or (k141_116_38 and k141_116_40) or (k141_116_38 and k141_116_39 and k141_7_95)
   MetaNetX MNXR104266

133. Tripeptide transport
   ATP [cytosol] + H2O [cytosol] + Serine-glutamine-glycine tripeptide [extracellular space] → ADP [cytosol] + H+ [cytosol] + Phosphate [cytosol] + Serine-glutamine-glycine tripeptide [cytosol]
   Genes: k141_144_26 and k141_144_28 and k141_67_11 and k141_67_8 and k141_67_9

134. L-serine transport via ABC system (periplasm)
   ATP [cytosol] + H2O [cytosol] + L-Serine [periplasm] → ADP [cytosol] + H+ [cytosol] + Phosphate [cytosol] + L-Serine [cytosol]
   Genes: k141_155_56
   MetaNetX MNXR104351

135. Siderophore Mediated Iron Acquisition: Staphyloferrin A transport via ABC
   ATP [cytosol] + H2O [cytosol] + Iron bound extracellular staphyloferrin B [extracellular space] → ADP [cytosol] + Fe2+ [cytosol] + H+ [cytosol] + Phosphate [cytosol] + Staphyloferrin B [cytosol]
   Genes: k141_188_31 and k141_188_32 and k141_188_34

136. STFRNBt
   Staphyloferrin B [cytosol] → Staphyloferrin B [extracellular space]

137. Siderophore Mediated Iron Acquisition: Staphyloferrin B transport via ABC
   ATP [cytosol] + H2O [cytosol] + Iron bound extracellular staphyloferrin A [extracellular space] → ADP [cytosol] + Fe2+ [cytosol] + H+ [cytosol] + Phosphate [cytosol] + Staphyloferrin A [cytosol]
   Genes: k141_188_31 and k141_188_32 and k141_188_33

138. Siderophore Mediated Iron Acquisition: Staphyloferrin A export
   ATP [cytosol] + H2O [cytosol] + Staphyloferrin A [cytosol] → ADP [cytosol] + H+ [cytosol] + Phosphate [cytosol] + Staphyloferrin A [extracellular space]
   Genes: k141_188_31 and k141_188_32 and k141_188_34

139. Sulfate transport in via proton symport
   H+ [extracellular space] + Sulfate [extracellular space] → H+ [cytosol] + Sulfate [cytosol]
   Genes: k141_155_54
   Rhea 28574, 28575; MetaNetX MNXR104466

140. Spermidine transport via ABC system, EC 3.6.3.31
   ATP [cytosol] + H2O [cytosol] + Spermidine [extracellular space] → ADP [cytosol] + H+ [cytosol] + Phosphate [cytosol] + Spermidine [cytosol]
   Genes: k141_169_11 or k141_169_9 or (k141_169_10 and k141_169_11) or (k141_169_10 and k141_169_11 and k141_169_8 and k141_169_9)
   Rhea 29999, 30000; MetaNetX MNXR104494

141. Sucrose ABC transporter (periplasm)
   ATP [cytosol] + H2O [cytosol] + Sucrose [periplasm] → ADP [cytosol] + H+ [cytosol] + Phosphate [cytosol] + Sucrose [cytosol]
   Genes: k141_150_4 and k141_25_26
   MetaNetX MNXR104639

142. Sucrose transport via PEP:Pyr PTS
   Phosphoenolpyruvate [cytosol] + Sucrose [extracellular space] → Pyruvate [cytosol] + Sucrose 6-phosphate [cytosol]
   Genes: k141_69_81 or (k141_116_38 and k141_116_39) or (k141_115_130 and k141_116_38 and k141_116_39) or (k141_116_38 and k141_116_39 and k141_69_81) or (k141_116_38 and k141_116_39 and k141_7_95)
   MetaNetX MNXR104643

143. Sulfate transport via ABC system, EC 3.6.3.25
   ATP [cytosol] + H2O [cytosol] + Sulfate [extracellular space] → ADP [cytosol] + H+ [cytosol] + Phosphate [cytosol] + Sulfate [cytosol]
   Genes: k141_157_44 or k141_157_45 or k141_158_74 or k141_178_69 or k141_23_52 or k141_7_38 or (k141_157_44 and k141_157_45) or (k141_157_44 and k141_23_52) or (k141_157_45 and k141_23_52) or (k141_25_27 and k141_57_24) or (k141_157_44 and k141_157_45 and k141_23_52)
   Rhea 10192, 10193; MetaNetX MNXR104655

144. Sulfur diffusion
   Sulfur [extracellular space] ⇌ Sulfur [cytosol]
   Genes: none (spontaneous)
   MetaNetX MNXR138845

145. Tartrate/succinate antiporter
   Succinate [cytosol] + L-tartrate [extracellular space] ⇌ Succinate [extracellular space] + L-tartrate [cytosol]
   Rhea 29259, 29260; MetaNetX MNXR104723

146. Taurine transport via ABC system, EC 3.6.3.36
   ATP [cytosol] + H2O [cytosol] + Taurine [extracellular space] → ADP [cytosol] + H+ [cytosol] + Phosphate [cytosol] + Taurine [cytosol]
   Genes: k141_178_69 or k141_7_38 or k141_85_23 or k141_85_24 or (k141_7_38 and k141_85_24)
   Rhea 14613, 14614; MetaNetX MNXR104732

147. Thymidine transport in via proton symport
   H+ [extracellular space] + Thymidine [extracellular space] → H+ [cytosol] + Thymidine [cytosol]
   Genes: k141_158_69
   Rhea 29955, 29956; MetaNetX MNXR104818

148. Thiamine transport via ABC system
   ATP [cytosol] + H2O [cytosol] + Thiamin [extracellular space] → ADP [cytosol] + H+ [cytosol] + Phosphate [cytosol] + Thiamin [cytosol]
   Genes: k141_169_2 or (k141_169_1 and k141_169_2)
   MetaNetX MNXR138862

149. Trehalose  transport via ABC system
   ATP [cytosol] + H2O [cytosol] + Trehalose [extracellular space] → ADP [cytosol] + H+ [cytosol] + Phosphate [cytosol] + Trehalose [cytosol]
   Genes: k141_102_2 or (k141_150_4 and k141_69_65)
   MetaNetX MNXR104930

150. Trehalose transport via PEP:Pyr PTS, EC 2.7.1.69
   Phosphoenolpyruvate [cytosol] + Trehalose [extracellular space] → Pyruvate [cytosol] + Alpha,alpha'-Trehalose 6-phosphate [cytosol]
   Genes: (k141_116_41 and k141_158_33) or (k141_116_38 and k141_116_39 and k141_188_18) or (k141_116_38 and k141_116_39 and k141_69_81)
   MetaNetX MNXR104931

151. Thiosulfate transport via ABC system, EC 3.6.3.25
   ATP [cytosol] + H2O [cytosol] + Thiosulfate [extracellular space] → ADP [cytosol] + H+ [cytosol] + Phosphate [cytosol] + Thiosulfate [cytosol]
   Genes: k141_157_44 or k141_157_45 or k141_23_52 or k141_7_38 or (k141_157_44 and k141_157_45) or (k141_157_44 and k141_23_52) or (k141_157_45 and k141_23_52) or (k141_157_44 and k141_157_45 and k141_23_52)
   Rhea 29871, 29872; MetaNetX MNXR104964

152. Urate permease
   H+ [extracellular space] + Urate [extracellular space] → H+ [cytosol] + Urate [cytosol]
   Genes: k141_25_48
   MetaNetX MNXR105146

153. Uracil transport in via proton symport
   H+ [extracellular space] + Uracil [extracellular space] → H+ [cytosol] + Uracil [cytosol]
   Genes: k141_178_35 or k141_25_48
   Rhea 29239, 29240; MetaNetX MNXR105148

154. L-valine transport via ABC system
   ATP [cytosol] + H2O [cytosol] + L-Valine [extracellular space] → ADP [cytosol] + H+ [cytosol] + Phosphate [cytosol] + L-Valine [cytosol]
   Genes: k141_117_9 or k141_150_7 or k141_158_95 or k141_52_10 or (k141_115_158 and k141_85_30)
   Rhea 29803, 29804; MetaNetX MNXR105187

155. L valine reversible transport via proton symport
   H+ [extracellular space] + L-Valine [extracellular space] → H+ [cytosol] + L-Valine [cytosol]
   Genes: k141_158_41
   MetaNetX MNXR105188

156. Xanthine transport in via proton symport
   H+ [extracellular space] + Xanthine [extracellular space] → H+ [cytosol] + Xanthine [cytosol]
   Genes: k141_25_48
   Rhea 29663, 29664; MetaNetX MNXR105227

157. Xylotriose ABC transport
   ATP [cytosol] + H2O [cytosol] + Xylotriose [extracellular space] → ADP [cytosol] + H+ [cytosol] + Phosphate [cytosol] + Xylotriose [cytosol]
   Genes: k141_144_28 and k141_149_65
   MetaNetX MNXR105250

158. Oligo-xylan ABC transport
   ATP [cytosol] + H2O [cytosol] + Xylan (4 backbone units, 1 glcur side chain) [extracellular space] → ADP [cytosol] + H+ [cytosol] + Phosphate [cytosol] + Xylan (4 backbone units, 1 glcur side chain) [cytosol]
   Genes: (k141_144_28 and k141_149_65) or (k141_90_18 and k141_90_19 and k141_90_20 and k141_90_21)
   MetaNetX MNXR105251

159. Xylobiose ABC transport
   ATP [cytosol] + H2O [cytosol] + Xylobiose [extracellular space] → ADP [cytosol] + H+ [cytosol] + Phosphate [cytosol] + Xylobiose [cytosol]
   Genes: k141_144_28 and k141_149_65
   MetaNetX MNXR105252

160. D-xylose transport via ABC system
   ATP [cytosol] + H2O [cytosol] + D-Xylose [extracellular space] → ADP [cytosol] + H+ [cytosol] + Phosphate [cytosol] + D-Xylose [cytosol]
   Genes: k141_87_42 or (k141_144_28 and k141_149_65) or (k141_90_18 and k141_90_19 and k141_90_20 and k141_90_21)
   Rhea 29899, 29900; MetaNetX MNXR105268

161. D-xylose transport in via proton symport
   H+ [extracellular space] + D-Xylose [extracellular space] → H+ [cytosol] + D-Xylose [cytosol]
   Genes: k141_7_41
   Rhea 28959, 28960; MetaNetX MNXR105271

162. Zinc transport via ABC system, EC 3.6.3.5
   ATP [cytosol] + H2O [cytosol] + Zinc [extracellular space] → ADP [cytosol] + H+ [cytosol] + Phosphate [cytosol] + Zinc [cytosol]
   Genes: k141_156_32 or k141_7_65 or k141_84_32 or k141_90_20 or (k141_156_29 and k141_156_32) or (k141_156_31 and k141_156_32) or (k141_156_32 and k141_156_33) or (k141_144_9 and k141_156_29 and k141_196_11)
   Rhea 29795, 29796; MetaNetX MNXR105281

163. Facilitated diffusion
   Folate [extracellular space] → Folate [cytosol]
   Genes: k141_144_4 and k141_144_5 and k141_144_6
   MetaNetX MNXR105408

164. Acetoin transport via ABC system
   R Acetoin [extracellular space] + ATP [cytosol] + H2O [cytosol] → R Acetoin [cytosol] + ADP [cytosol] + H+ [cytosol] + Phosphate [cytosol]
   Genes: k141_24_8 or (k141_69_20 and k141_69_21 and k141_85_30)
   MetaNetX MNXR95424

165. Acetoin efflux  via ABC system
   R Acetoin [cytosol] + ATP [cytosol] + H2O [cytosol] → R Acetoin [extracellular space] + ADP [cytosol] + H+ [cytosol] + Phosphate [cytosol]
   Genes: k141_69_20 and k141_69_21 and k141_85_30
   MetaNetX MNXR95425

166. Choline transport via ABC system
   ATP [cytosol] + Choline [extracellular space] + H2O [cytosol] → ADP [cytosol] + Choline [cytosol] + H+ [cytosol] + Phosphate [cytosol]
   Genes: k141_144_4 or k141_178_69 or k141_69_24 or k141_7_38 or (k141_156_32 and k141_7_38)
   Rhea 38715, 38716; MetaNetX MNXR96691

167. T00114b
   ATP [cytosol] + Choline [cytosol] + H2O [cytosol] → ADP [cytosol] + Choline [extracellular space] + H+ [cytosol] + Phosphate [cytosol]

168. Cobalt (Co+2) transport via diffusion (extracellular to cytoplasm)
   Co2+ [cytosol] ⇌ Co2+ [extracellular space]
   Genes: k141_157_78 or k141_158_84 or k141_79_46
   Rhea 28578, 28579; MetaNetX MNXR96821

169. Cobalt transport via ABC system
   ATP [cytosol] + Co2+ [extracellular space] + H2O [cytosol] → ADP [cytosol] + Co2+ [cytosol] + H+ [cytosol] + Phosphate [cytosol]
   Genes: k141_144_4 or k141_144_5 or k141_169_2 or k141_90_20 or (k141_144_4 and k141_144_5 and k141_144_6)
   Rhea 32779, 32780; MetaNetX MNXR96862

170. Copper transport via ABC system, EC 3.6.3.4
   ATP [cytosol] + Copper [extracellular space] + H2O [cytosol] → ADP [cytosol] + Copper [cytosol] + H+ [cytosol] + Phosphate [cytosol]
   Genes: k141_7_82
   Rhea 10376, 10377; MetaNetX MNXR96952

171. Copper export via ATPase, EC 3.6.3.4
   ATP [cytosol] + Copper [cytosol] + H2O [cytosol] → ADP [cytosol] + Copper [extracellular space] + H+ [cytosol] + Phosphate [cytosol]
   Genes: k141_7_82
   Rhea 10376, 10377; MetaNetX MNXR96950

172. D-methionine transport via ABC system
   ATP [cytosol] + H2O [cytosol] + D-Methionine [extracellular space] → ADP [cytosol] + H+ [cytosol] + D-Methionine [cytosol] + Phosphate [cytosol]
   Genes: (k141_115_147 and k141_155_44) or (k141_115_145 and k141_115_146 and k141_115_147) or (k141_115_146 and k141_115_147 and k141_155_45) or (k141_117_9 and k141_52_10 and k141_52_11) or (k141_155_43 and k141_155_44 and k141_155_45)
   Rhea 29767, 29768; MetaNetX MNXR101472

173. Methionine antiporter
   H+ [extracellular space] + D-Methionine [cytosol] → H+ [cytosol] + D-Methionine [extracellular space]
   Genes: k141_176_10

174. Magnesium transport via ABC system, EC 3.6.3.2
   ATP [cytosol] + H2O [cytosol] + Magnesium [extracellular space] → ADP [cytosol] + H+ [cytosol] + Magnesium [cytosol] + Phosphate [cytosol]
   Genes: k141_79_46
   Rhea 10260, 10261; MetaNetX MNXR101505

175. Magnesium transport in/out via permease (no H+)
   Magnesium [cytosol] ⇌ Magnesium [extracellular space]
   Genes: k141_157_78 or k141_158_122 or k141_158_84 or k141_79_46 or k141_7_166
   Rhea 29827, 29828; MetaNetX MNXR101507

176. Nickel transport via ABC system, EC 3.6.3.24
   ATP [cytosol] + H2O [cytosol] + Nickel [extracellular space] → ADP [cytosol] + H+ [cytosol] + Nickel [cytosol] + Phosphate [cytosol]
   Genes: k141_115_147 or k141_90_20 or (k141_144_28 and k141_90_22) or (k141_67_12 and k141_90_18)
   Rhea 15557, 15558; MetaNetX MNXR101959

177. Nickel transport in/out via permease(noH+)
   Nickel [cytosol] ⇌ Nickel [extracellular space]
   Rhea 29831, 29832; MetaNetX MNXR101958

178. D-ribose transport via ABC system, EC 3.6.3.17
   ATP [cytosol] + H2O [cytosol] + D-Ribose [extracellular space] → ADP [cytosol] + H+ [cytosol] + Phosphate [cytosol] + D-Ribose [cytosol]
   Genes: k141_155_56 or k141_87_42 or (k141_150_4 and k141_69_65) or (k141_69_66 and k141_7_42) or (k141_150_4 and k141_69_65 and k141_69_66 and k141_69_67)
   Rhea 29903, 29904; MetaNetX MNXR104034

179. D ribose transport out via ABC system
   ATP [cytosol] + H2O [cytosol] + D-Ribose [cytosol] → ADP [cytosol] + H+ [cytosol] + Phosphate [cytosol] + D-Ribose [extracellular space]
   Genes: k141_87_42
   Rhea 29903, 29904; MetaNetX MNXR104035

Subsystem: Transport